Drug metabolism - cytochrome P450 in an organism or community that the file does not name
Subsystem of Pseudomonas_SEED_model (gregmedlock/psy_recon), a genome-scale metabolic model of an organism or community that the file does not name. It holds 3 reactions and 5 genes.
The model file names no subsystems; reactions are grouped by the subsystem or pathway that their identifiers have in BiGG, VMH, KEGG or MetaCyc, so a group may be only a fragment of its pathway.

1. 4-hydroxy-5-phenyltetrahydro-1,3-oxazin-2-one:NAD+ oxidoreductase (rxn11838_c0), EC 1.1.1.1
   NAD + 4-Hydroxy-5-phenyltetrahydro-1,3-oxazin-2-one ⇌ NADH + H+ + 5-Phenyl-1,3-oxazinane-2,4-dione  (cytosol_0)
   Genes: PSPTO_1337 or PSPTO_2957 or PSPTO_4285 or PSPTO_2182 or PSPTO_2697

2. alcophosphamide:NAD+ oxidoreductase (rxn11809_c0), EC 1.1.1.1
   NADH + H+ + Aldophosphamide ⇌ NAD + Alcophosphamide  (cytosol_0)
   Genes: PSPTO_2697 or PSPTO_2182 or PSPTO_2957 or PSPTO_4285 or PSPTO_1337

3. 2-phenyl-1,3-propanediol monocarbamate:NAD+ oxidoreductase (rxn11834_c0), EC 1.1.1.1
   NAD + 2-Phenyl-1,3-propanediol monocarbamate ⇌ NADH + H+ + 3-Carbamoyl-2-phenylpropionaldehyde  (cytosol_0)
   Genes: PSPTO_2697 or PSPTO_2182 or PSPTO_2957 or PSPTO_4285 or PSPTO_1337